Complex alcohol metabolism in Saccharomyces cerevisiae S288C
Subsystem of Model Exported from COBRA Toolbox (hongzhonglu/yeast_GEM_multi_omics_analysis), a genome-scale metabolic model of Saccharomyces cerevisiae S288C. It holds 11 reactions and 12 genes.

- 3-methyl-2-oxobutanoate + H+ -> carbon dioxide + isobutyraldehyde in the cytoplasm. 3-methyl-2-oxobutanoate decarboxylase, encoded by PDC6 [YGR087C] or PDC1 [YLR044C] or PDC5 [YLR134W].
- H+ + isobutyraldehyde + NADH -> isobutanol + NAD in the cytoplasm. aldehyde dehydrogenase (isobutyl alcohol, NAD), encoded by ADH5 [YBR145W] or SFA1 [YDL168W] or ADH1 [YOL086C].
- H+ + isobutyraldehyde + NADPH -> isobutanol + NADP(+) in the cytoplasm. aldehyde dehydrogenase (isobutyl alcohol, NADP), encoded by ADH7 [YCR105W] or ADH6 [YMR318C].
- (S)-3-methyl-2-oxopentanoate + H+ -> 2-methylbutanal + carbon dioxide in the cytoplasm. 3-methyl-2-oxopentanoate decarboxylase, encoded by THI3 [YDL080C] or PDC6 [YGR087C] or PDC1 [YLR044C] or PDC5 [YLR134W].
- 2-methylbutanal + H+ + NADH -> 2-methylbutanol + NAD in the cytoplasm. aldehyde dehydrogenase (2-methylbutanol, NAD), encoded by ADH5 [YBR145W] or SFA1 [YDL168W] or ADH1 [YOL086C].
- 2-methylbutanal + H+ + NADPH -> 2-methylbutanol + NADP(+) in the cytoplasm. aldehyde dehydrogenase (2-methylbutanol, NADP), encoded by ADH7 [YCR105W] or YPR1 [YDR368W] or ADH6 [YMR318C].
- 2-methylbutanal + H+ + NADH -> 2-methylbutanol + NAD in the cytoplasm. aldehyde dehydrogenase (2-methylbutanol, NAD), encoded by ADH4 [YGL256W] or ADH3 [YMR083W].
- 3-methylbutanal + H+ + NADH -> isoamylol + NAD in the cytoplasm. aldehyde dehydrogenase (isoamyl alcohol, NAD), encoded by ADH5 [YBR145W] or SFA1 [YDL168W] or ADH1 [YOL086C]. MetaNetX ID curated (PR #220)
- 3-methylbutanal + H+ + NADH -> isoamylol + NAD in the cytoplasm. aldehyde dehydrogenase (isoamyl alcohol, NAD), encoded by ADH4 [YGL256W] or ADH3 [YMR083W]. MetaNetX ID curated (PR #220)
- 3-methylbutanal + H+ + NADPH -> isoamylol + NADP(+) in the cytoplasm. aldehyde dehydrogenase (isoamyl alcohol, NADP), encoded by ADH7 [YCR105W] or ADH6 [YMR318C]. MetaNetX ID curated (PR #220)
- H+ + isobutyraldehyde + NADH -> isobutanol + NAD in the cytoplasm. aldehyde dehydrogenase (isobutyl alcohol, NAD), encoded by ADH4 [YGL256W] or ADH3 [YMR083W].